SRR9206510.asm1 (Gibbons-Lab/2021_microbiome_course_data): Thiamine metabolism
Organism: an organism or community that the file does not name
3 reactions and 2 genes.
The model file names no subsystems; reactions are grouped by the subsystem or pathway that their identifiers have in BiGG, VMH, KEGG or MetaCyc, so a group may be only a fragment of its pathway.

1. 4 amino 5 hydroxymethyl 2 methylpyrimidine synthetase (AHMMPS)
   5-amino-1-(5-phospho-D-ribosyl)imidazole + 2 H+ => 4-Amino-5-hydroxymethyl-2-methylpyrimidine + Glycolaldehyde + Phosphate  (cytosol)
   Genes: k141_178_11
   MetaNetX MNXR95632

2. Thiazole synthesis from xylulose (THZSN_1)
   L-Cysteine + 1-deoxy-D-xylulose + Oxidized ferredoxin + L-Tyrosine => 4-Hydroxy-benzyl alcohol + 4-Methyl-5-(2-hydroxyethyl)-thiazole + CO2 + Reduced ferredoxin + H2O + 2 H+ + Ammonium + Pyruvate  (cytosol)
   Genes: k141_178_10
   MetaNetX MNXR104863

3. Thiaminase (TMN), EC 3.5.99.2
   H2O + Thiamin => 4-Amino-5-hydroxymethyl-2-methylpyrimidine + 4-Methyl-5-(2-hydroxyethyl)-thiazole + H+  (cytosol)
   MetaNetX MNXR138876